One subsystem of AGORA2 Bilophila wadsworthia ATCC 49260, a genome-scale metabolic model of Bilophila wadsworthia ATCC 49260, version 2.01: 3 reactions and 6 genes.

- D-Glucose 1-phosphate + H+ + UTP <=> Diphosphate + UDPglucose in the cytosol. UTP-Glucose-1-Phosphate Uridylyltransferase (EC 2.7.7.9), encoded by T370_RS0111055.
- UDPglucose <=> UDP-D-galactose(2-) in the cytosol. UDPglucose 4-Epimerase (EC 5.1.3.2), encoded by T370_RS0100755 or T370_RS0108625 or T370_RS0101830 or T370_RS0119045.
- Galactitol 1-phosphate + NAD+ <=> H+ + NADH + D-Tagatose 6-phosphate in the cytosol. Galactitol-1-phosphate dehydrogenase (EC 1.1.1.251), encoded by T370_RS0107860.

Subsystem: Galactose metabolism